metacyc_16_0_correct_with_REVERSE (sthiele/pyasp): sulfur oxidation II (Fe+3-dependent)
Organism: an organism or community that the file does not name
3 reactions.
The model file names no subsystems; reactions are grouped by the subsystem or pathway that their identifiers have in BiGG, VMH, KEGG or MetaCyc, so a group may be only a fragment of its pathway.

reaction | equation | compartment | EC | gene rule | PMID
FESO3OXI-RXN | sulfite: O3S + 2 Fe3+: Fe + H2O: H2O <-> 2 H+: H + sulfate: O4S + 2 Fe2+: Fe | CCO-CYTOSOL | - | - | -
SULFFEOXIDO-RXN | S-sulfanylglutathione: C10H16N3O6S2 + 4 Fe3+: Fe + 3 H2O: H2O -> 6 H+: H + sulfite: O3S + glutathione: C10H16N3O6S + 4 Fe2+: Fe | CCO-CYTOSOL | - | - | -
R08677 | glutathione: C10H16N3O6S + S0: S -> S-sulfanylglutathione: C10H16N3O6S2 | CCO-CYTOSOL | - | - | -